Valine, leucine and isoleucine biosynthesis in Coprococcus sp. ART55/1
Subsystem of Path2Models BMID000000142433, a genome-scale metabolic model of Coprococcus sp. ART55/1. It holds 24 reactions and 10 genes.
The model assigns no subsystems; reactions are grouped by the KEGG pathway of their KEGG reaction, so a group may be only a fragment of its pathway. Arrows are two-way because the pipeline did not curate directions.

reaction | equation | compartment | EC | gene rule | PMID
MNXR15483_i: R03898 | H2O + citraconate(2-) <=> D-erythro-3-methylmalate(2-) | intracellular | 4.2.1.35 | CCU_06730 or CCU_06740 | -
MNXR14719_i: (2R,3S)-3-methylmalate:NAD+ oxidoreductase | NADH(2-) + CO(2) + 2-oxobutanoate <=> D-erythro-3-methylmalate(2-) + NAD(+) | intracellular | 1.1.1.85, 1.1.1.n5 | CCU_06720 | -
MNXR3132_i: 3-Isopropylmalate:NAD+ oxidoreductase | H(+) + NADH(2-) + (2S)-2-isopropyl-3-oxosuccinate(2-) <=> NAD(+) + (2R,3S)-3-isopropylmalate(2-) | intracellular | 1.1.1.85 | CCU_06720 | -
MNXR3133_i: 3-Isopropylmalate hydro-lyase | (2R,3S)-3-isopropylmalate(2-) <=> 2-isopropylmaleate(2-) + H2O | intracellular | 4.2.1.33 | CCU_06730 or CCU_06740 | -
MNXR3134_i: 2-Isopropylmalate hydro-lyase | (2S)-2-isopropylmalate(2-) <=> 2-isopropylmaleate(2-) + H2O | intracellular | 4.2.1.33 | CCU_06730 or CCU_06740 | -
MNXR5732_i: L-leucine:NAD+ oxidoreductase (deaminating) | H(+) + NADH(2-) + NH4(+) + 4-methyl-2-oxopentanoate <=> L-leucine zwitterion + H2O + NAD(+) | intracellular | 1.4.1.9 | CCU_05400 | -
MNXR31792_i: L-Leucine:2-oxoglutarate aminotransferase | 4-methyl-2-oxopentanoate + L-glutamate <=> L-leucine zwitterion + 2-oxoglutarate | intracellular | 2.6.1.42, 2.6.1.6, 2.6.1.67 | CCU_05400 | -
MNXR32586_i: L-Valine:2-oxoglutarate aminotransferase | 3-methyl-2-oxobutanoate + L-glutamate <=> L-valine zwitterion + 2-oxoglutarate | intracellular | 2.6.1.42, 2.6.1.6 | CCU_05400 or CCU_18810 | -
MNXR31743_i: L-Isoleucine:2-oxoglutarate aminotransferase | 2-oxoglutarate + L-isoleucine zwitterion <=> (S)-3-methyl-2-oxovalerate + L-glutamate | intracellular | 2.6.1.42, 2.6.1.67 | CCU_05400 | -
MNXR1536_i: (R)-2,3-Dihydroxy-3-methylpentanoate hydro-lyase | H2O + (S)-3-methyl-2-oxovalerate <=> (2R,3R)-2,3-dihydroxy-3-methylpentanoate | intracellular | 4.2.1.9 | CCU_06710 | -
MNXR15892_i: (R)-2,3-Dihydroxy-3-methylpentanoate:NADP+ oxidoreductase (isomerizing) | H(+) + (R)-3-hydroxy-3-methyl-2-oxopentanoate + NADPH <=> (2R,3R)-2,3-dihydroxy-3-methylpentanoate + NADP(+) | intracellular | 1.1.1.86 | CCU_26950 | -
MNXR15675_i: (R)-2,3-Dihydroxy-3-methylbutanoate:NADP+ oxidoreductase (isomerizing) | H(+) + 3-hydroxy-3-methyl-2-oxobutanoate + NADPH <=> NADP(+) + 2,3-dihydroxy-3-methylbutanoate | intracellular | 1.1.1.86 | CCU_26950 | -
MNXR1535_i: 2,3-Dihydroxy-3-methylbutanoate hydro-lyase | 2,3-dihydroxy-3-methylbutanoate <=> H2O + 3-methyl-2-oxobutanoate | intracellular | 4.2.1.9 | CCU_06710 | -
MNXR3135_i: acetyl-CoA:3-methyl-2-oxobutanoate C-acetyltransferase (thioester-hydrolysing, carboxymethyl-forming) | H2O + acetyl-CoA(4-) + 3-methyl-2-oxobutanoate <=> H(+) + CoA + (2S)-2-isopropylmalate(2-) | intracellular | 2.3.3.13, 4.1.3.12 | CCU_04970 | -
MNXR5342_i: L-Valine:pyruvate aminotransferase | 3-methyl-2-oxobutanoate + L-alanine zwitterion <=> L-valine zwitterion + pyruvate | intracellular | 2.6.1.66 | CCU_18810 or CCU_05400 | -
MNXR385_i: pyruvate:2-oxobutanoate acetaldehydetransferase (decarboxylating) | H(+) + 2-oxobutanoate + pyruvate <=> (S)-2-hydroxy-2-ethyl-3-oxobutanoate + CO(2) | intracellular | 2.2.1.6, 4.1.3.18 | CCU_26960 | -
MNXR15893_i: (S)-2-Aceto-2-hydroxybutanoate:NADP+ oxidoreductase (isomerizing) | (S)-2-hydroxy-2-ethyl-3-oxobutanoate <=> (R)-3-hydroxy-3-methyl-2-oxopentanoate | intracellular | 1.1.1.86, 5.4.99.3 | CCU_26950 | -
MNXR392_i: pyruvate:pyruvate acetaldehydetransferase (decarboxylating) | H(+) + 2 pyruvate <=> CO(2) + 2-acetyllactate | intracellular | 2.2.1.6, 4.1.3.18 | CCU_26960 | -
MNXR6714_i: 2-Acetolactate methylmutase | 3-hydroxy-3-methyl-2-oxobutanoate <=> 2-acetyllactate | intracellular | 1.1.1.86, 5.4.99.3 | CCU_26950 | -
MNXR3962_i: R01652 | H(+) + (2S)-2-isopropyl-3-oxosuccinate(2-) <=> CO(2) + 4-methyl-2-oxopentanoate | intracellular | 1.1.1.85 | CCU_06720 | -
MNXR14818_i: L-Valine:NAD+ oxidoreductase(deaminating) | H(+) + NADH(2-) + NH4(+) + 3-methyl-2-oxobutanoate <=> L-valine zwitterion + H2O + NAD(+) | intracellular | 1.4.1.23, 1.4.1.9 | CCU_05400 or CCU_18810 | -
MNXR14982_i: L-Isoleucine:NAD+ oxidoreductase(deaminating) | H2O + L-isoleucine zwitterion + NAD(+) <=> H(+) + NADH(2-) + NH4(+) + (S)-3-methyl-2-oxovalerate | intracellular | 1.4.1.9 | CCU_05400 | -
MNXR5058_i: L-threonine ammonia-lyase (2-oxobutanoate-forming) | NH4(+) + 2-oxobutanoate <=> L-threonine zwitterion | intracellular | 4.3.1.19 | CCU_26770 | -
MNXR7636_i: (R)-2-Methylmalate hydro-lyase | H2O + citraconate(2-) <=> D-citramalate(2-) | intracellular | 4.2.1.35 | CCU_06730 or CCU_06740 | -

Genes: CCU_26770, CCU_05400, CCU_18810, CCU_06730, CCU_06740, CCU_06720, CCU_26950, CCU_04970, CCU_06710, CCU_26960